One subsystem of model1 (xw685813-arch/ecixeh674), a genome-scale metabolic model of an organism or community that the file does not name: 15 reactions and 13 genes.
The model file names no subsystems; reactions are grouped by the subsystem or pathway that their identifiers have in BiGG, VMH, KEGG or MetaCyc, so a group may be only a fragment of its pathway.

1. ATP:NAD+ 2'-phosphotransferase, EC 2.7.1.23
   ATP + NAD <=> NADP + ADP + H+  (cytosol)
   Genes: yuan-3zusi.CDS.1455

2. Nicotinamide ribonucleotide phosphohydrolase, EC 3.1.3.5
   H2O + Nicotinamide ribonucleotide => Phosphate + N-Ribosylnicotinamide  (cytosol)
   Genes: yuan-3zusi.CDS.1713 and yuan-3zusi.CDS.176

3. N-Ribosylnicotinamide:orthophosphate ribosyltransferase, EC 2.4.2.1
   Phosphate + N-Ribosylnicotinamide <=> H+ + Nicotinamide + Ribose 1-phosphate  (cytosol)
   Genes: yuan-3zusi.CDS.2552

4. Nicotinamide amidohydrolase, EC 3.5.1.4, 3.5.1.19
   H2O + Nicotinamide => NH3 + Niacin  (cytosol)
   Genes: yuan-3zusi.CDS.1693

5. nicotinic acid mononucleotide pyrophosphorylase, EC 6.3.4.21, 2.4.2.11
   H2O + ATP + PRPP + Niacin => ADP + Phosphate + PPi + H+ + Nicotinate ribonucleotide  (cytosol)
   Genes: yuan-3zusi.CDS.1659

6. Nicotinate D-ribonucleotide phosphohydrolase, EC 3.1.3.5
   H2O + Nicotinate ribonucleotide => Phosphate + Nicotinate D-ribonucleoside  (cytosol)
   Genes: (yuan-3zusi.CDS.1713 and yuan-3zusi.CDS.176) or yuan-3zusi.CDS.3119

7. Nicotinate D-ribonucleoside:orthophosphate ribosyltransferase, EC 2.4.2.1
   Phosphate + Nicotinate D-ribonucleoside <=> H+ + Niacin + Ribose 1-phosphate  (cytosol)
   Genes: yuan-3zusi.CDS.2552

8. Nicotinate D-ribonucleotide:diphosphate phosphoribosyltransferase, EC 2.4.2.11
   PPi + Nicotinate ribonucleotide <=> PRPP + Niacin  (cytosol)
   Genes: yuan-3zusi.CDS.1659

9. Nicotinate-nucleotide:pyrophosphate phosphoribosyltransferase (carboxylating), EC 2.4.2.19
   H+ + PRPP + Quinolinate => CO2 + PPi + Nicotinate ribonucleotide  (cytosol)
   Genes: yuan-3zusi.CDS.2922

10. Nicotinamide-D-ribonucleotide amidohydrolase, EC 3.5.1.42
   H2O + Nicotinamide ribonucleotide <=> NH3 + Nicotinate ribonucleotide  (cytosol)
   Genes: yuan-3zusi.CDS.949

11. ATP:nicotinamide-nucleotide adenylyltransferase, EC 2.7.7.1, 2.7.7.18
   ATP + Nicotinate ribonucleotide <=> PPi + Deamido-NAD  (cytosol)
   Genes: yuan-3zusi.CDS.2575

12. deamido-NAD+:ammonia ligase (AMP-forming), EC 6.3.1.5, 6.3.5.1
   ATP + NH3 + Deamido-NAD => NAD + PPi + AMP + 2 H+  (cytosol)
   Genes: yuan-3zusi.CDS.583

13. ATP:nicotinamide-nucleotide adenylyltransferase, EC 2.7.7.1, 2.7.7.18
   ATP + Nicotinamide ribonucleotide => NAD + PPi  (cytosol)
   Genes: yuan-3zusi.CDS.2575

14. L-aspartate:oxygen oxidoreductase, EC 1.4.3.16
   O2 + L-Aspartate => H2O2 + H+ + Iminoaspartate  (cytosol)
   Genes: yuan-3zusi.CDS.2923

15. glycerone phosphate:iminosuccinate alkyltransferase (cyclizing), EC 2.5.1.72
   Glycerone-phosphate + Iminoaspartate => 2 H2O + Phosphate + Quinolinate  (cytosol)
   Genes: yuan-3zusi.CDS.64

Subsystem: Nicotinate and nicotinamide metabolism